One subsystem of BmicrotiRI (maureencarey/paradigm), a genome-scale metabolic model of an organism or community that the file does not name: 3 reactions and 2 genes.
The model file names no subsystems; reactions are grouped by the subsystem or pathway that their identifiers have in BiGG, VMH, KEGG or MetaCyc, so a group may be only a fragment of its pathway.

1. Inorganic diphosphatase, EC 3.6.1.1
   H2O + Diphosphate => H+ + 2 Phosphate  (cytoplasm)
   Rhea 24576, 24579; KEGG R00004; MetaNetX MNXR100808

2. Phosphoenolpyruvate carboxykinase, EC 4.1.1.49
   ATP + Oxaloacetate => ADP + CO2 + Phosphoenolpyruvate  (cytoplasm)
   Genes: BMR1_02g04175-t32_1-p1
   Rhea 18618, 18620; KEGG R00341; MetaNetX MNXR103099

3. Phosphoenolpyruvate carboxylase, EC 4.1.1.31
   CO2 + H2O + Phosphoenolpyruvate => H+ + Oxaloacetate + Phosphate  (cytoplasm)
   Genes: BMR1_01G02125-t32_1-p1
   Rhea 23075, 23074; KEGG R00345; MetaNetX MNXR103096

Subsystem: Anaplerotic Reactions